A KEGG organism pathway
Organism: Bdellovibrio sp. KM01 (Prokaryotes > Bacteria > Bdellovibrionota > Bdellovibrio)
The steps and any description are KEGG's general ones. This genome's genes are matched to them by orthology.

## Reactions
L-Glutamate => gamma-L-Glutamyl-L-cysteine. ATP + L-Glutamate + L-Cysteine <=> ADP + Orthophosphate + gamma-L-Glutamyl-L-cysteine (R00894, EC 6.3.2.2). Catalysed by glutamate---cysteine ligase: gshA (HW988_18275).
Glutathione => Glutathione disulfide. Hydrogen peroxide + 2 Glutathione <=> Glutathione disulfide + 2 H2O (R00274, EC 1.11.1.9). Catalysed by glutathione peroxidase: HW988_02420, HW988_06540, HW988_09925.
Cys-Gly => Glycine + L-Cysteine. Cys-Gly + H2O <=> L-Cysteine + Glycine (R00899, EC 3.4.11.1, 3.4.11.2). Catalysed by leucyl aminopeptidase: HW988_12605, HW988_18255; aminopeptidase N: pepN (HW988_12450).
RX + Glutathione => R-S-Glutathione. RX + Glutathione <=> Halide + R-S-Glutathione (R03522, EC 2.5.1.18). Catalysed by glutathione S-transferase: HW988_06135, gstA (HW988_10955).
R-S-Cysteinylglycine => S-Substituted L-cysteine + Glycine. R-S-Cysteinylglycine + H2O <=> S-Substituted L-cysteine + Glycine (R04951, EC 3.4.11.1, 3.4.11.2). Catalysed by leucyl aminopeptidase: HW988_12605, HW988_18255; aminopeptidase N: pepN.
NADP+ => NADPH. Isocitrate + NADP+ <=> 2-Oxoglutarate + CO2 + NADPH + H+ (R00267, EC 1.1.1.42). Catalysed by isocitrate dehydrogenase: HW988_14695, HW988_18015.
Putrescine => Spermidine. S-Adenosylmethioninamine + Putrescine <=> 5'-Methylthioadenosine + Spermidine (R01920, EC 2.5.1.16). Catalysed by spermidine synthase: HW988_00425, HW988_08195, speE (HW988_17525).
Cadaverine => Aminopropylcadaverine. S-Adenosylmethioninamine + Cadaverine <=> 5'-Methylthioadenosine + Aminopropylcadaverine (R08359, EC 2.5.1.16). Catalysed by spermidine synthase: HW988_00425, HW988_08195, speE.

Name of this pathway: Glutathione metabolism - Bdellovibrio sp. KM01
KEGG pathway bdk00480
Class: Metabolism > Metabolism of other amino acids
